JB_bin_11_pep (JianfengLiu1/Biohydrogen_GEMs_iMeta): Intracellular demand
Organism: an organism or community that the file does not name
1 reaction.
The model file names no subsystems; reactions are grouped by the subsystem or pathway that their identifiers have in BiGG, VMH, KEGG or MetaCyc, so a group may be only a fragment of its pathway.

Boundary reactions, cytosol, leaves the system: 4-Hydroxy-benzyl alcohol.